AGORA2 Campylobacter coli RM2228: Others
Organism: Campylobacter coli RM2228
3 reactions and 4 genes.

reaction | equation | compartment | EC | gene rule | PMID
NADPH protein-disulfide oxidoreductase | NADP+ + Protein dithiol <-> H+ + NADPH + Protein disulfide | cytosol | - | CCO_RS01505 | -
triphosphoribosyl-dephospho-CoA synthase | ATP + Dephospho-CoA + H+ <-> Adenine + 2-(5-triphosphoribosyl)-3-dephospho-CoA | cytosol | - | WP_002777621.1 or CCO_RS02370 | -
Peptide-methionine thioredoxin-disulfide S-oxidoreductase | H2O + Peptide-L-methionine + Oxidized thioredoxin <-> Peptide-L-methionine (R)-S-oxide + Reduced thioredoxin | cytosol | - | CCO_RS03335 | -